Pathway: 2-Oxocarboxylic acid metabolism - Dehalococcoides mccartyi CG5
KEGG pathway dmz01210
Organism: Dehalococcoides mccartyi CG5 (Prokaryotes > Bacteria > Chloroflexota > Dehalococcoides)
The steps and any description are KEGG's general ones. This genome's genes are matched to them by orthology.
Class: Pathway map

2-Oxocarboxylic acids, also called 2-oxo acids and alpha-keto acids, are the most elementary set of metabolites that includes pyruvate (2-oxopropanoate), 2-oxobutanoate, oxaloacetate (2-oxosuccinate) and 2-oxoglutarate. This diagram illustrates the architecture of chain extension and modification reaction modules for 2-oxocarboxylic acids. The chain extension module RM001 is a tricarboxylic pathway where acetyl-CoA derived carbon is used to extend the chain length by one. The chain modification modules RM002 (including RM032) and RM033, together with a reductive amination step (RC00006 or RC00036), generate basic and branched-chain amino acids, respectively. The modification module RM030 is used in the biosynthesis of glucosinolates, a class of plant secondary metabolites, for conversion to oxime followed by addition of thio-glucose moiety. Furthermore, the chain extension from 2-oxoadipate to 2-oxosuberate is followed by coenzyme B biosynthesis in methonogenic archaea.

Valine/isoleucine biosynthesis, pyruvate => valine / 2-oxobutanoate => isoleucine (module M00019, complete in this genome)
1. Pyruvate => (S)-2-Acetolactate. (S)-2-Acetolactate + CO2 <=> 2 Pyruvate (R00226, EC 2.2.1.6). Catalysed by acetolactate synthase I/II/III large subunit: X794_03680; acetolactate synthase I/III small subunit: X794_03675.
2. (S)-2-Acetolactate <=> 3-Hydroxy-3-methyl-2-oxobutanoic acid (R05071, EC 1.1.1.86). Catalysed by ketol-acid reductoisomerase: X794_03670.
3. 3-Hydroxy-3-methyl-2-oxobutanoic acid => (R)-2,3-Dihydroxy-3-methylbutanoate. (R)-2,3-Dihydroxy-3-methylbutanoate + NADP+ <=> 3-Hydroxy-3-methyl-2-oxobutanoic acid + NADPH + H+ (R04440, EC 1.1.1.86). Catalysed by ketol-acid reductoisomerase: X794_03670.
- Alternative to steps 2-3: (S)-2-Acetolactate => (R)-2,3-Dihydroxy-3-methylbutanoate. (R)-2,3-Dihydroxy-3-methylbutanoate + NADP+ <=> (S)-2-Acetolactate + NADPH + H+ (R04439, EC 1.1.1.86). Catalysed by ketol-acid reductoisomerase: X794_03670.
4. (R)-2,3-Dihydroxy-3-methylbutanoate => 3-Methyl-2-oxobutanoic acid. (R)-2,3-Dihydroxy-3-methylbutanoate <=> 3-Methyl-2-oxobutanoic acid + H2O (R04441, EC 4.2.1.9). Catalysed by dihydroxy-acid dehydratase: X794_03685.
5. 3-Methyl-2-oxobutanoic acid <=> L-Valine. L-Valine + 2-Oxoglutarate <=> 3-Methyl-2-oxobutanoic acid + L-Glutamate (R01214, EC 2.6.1.42). Catalysed by branched-chain amino acid aminotransferase: X794_00045.
6. New starting compound: 2-Oxobutanoate => (S)-2-Aceto-2-hydroxybutanoate. Pyruvate + 2-Oxobutanoate <=> (S)-2-Aceto-2-hydroxybutanoate + CO2 (R08648, EC 2.2.1.6). Catalysed by acetolactate synthase I/II/III large subunit: X794_03680; acetolactate synthase I/III small subunit: X794_03675.
7. (S)-2-Aceto-2-hydroxybutanoate <=> (R)-3-Hydroxy-3-methyl-2-oxopentanoate (R05069, EC 1.1.1.86). Catalysed by ketol-acid reductoisomerase: X794_03670.
8. (R)-3-Hydroxy-3-methyl-2-oxopentanoate => (R)-2,3-Dihydroxy-3-methylpentanoate. (R)-2,3-Dihydroxy-3-methylpentanoate + NADP+ <=> (R)-3-Hydroxy-3-methyl-2-oxopentanoate + NADPH + H+ (R05068, EC 1.1.1.86). Catalysed by ketol-acid reductoisomerase: X794_03670.
9. (R)-2,3-Dihydroxy-3-methylpentanoate => (S)-3-Methyl-2-oxopentanoic acid. (R)-2,3-Dihydroxy-3-methylpentanoate <=> (S)-3-Methyl-2-oxopentanoic acid + H2O (R05070, EC 4.2.1.9). Catalysed by dihydroxy-acid dehydratase: X794_03685.
10. (S)-3-Methyl-2-oxopentanoic acid <=> L-Isoleucine. L-Isoleucine + 2-Oxoglutarate <=> (S)-3-Methyl-2-oxopentanoic acid + L-Glutamate (R02199, EC 2.6.1.42). Catalysed by branched-chain amino acid aminotransferase: X794_00045.

Ornithine biosynthesis, glutamate => ornithine (module M00028, complete in this genome)
1. L-Glutamate => N-Acetyl-L-glutamate. Acetyl-CoA + L-Glutamate <=> CoA + N-Acetyl-L-glutamate (R00259, EC 2.3.1.1). Catalysed by amino-acid N-acetyltransferase: X794_01710; glutamate N-acetyltransferase / amino-acid N-acetyltransferase: X794_05245.
2. N-Acetyl-L-glutamate => N-Acetyl-L-glutamate 5-phosphate. ATP + N-Acetyl-L-glutamate <=> ADP + N-Acetyl-L-glutamate 5-phosphate (R02649, EC 2.7.2.8). Catalysed by acetylglutamate kinase: X794_05250.
3. N-Acetyl-L-glutamate 5-phosphate => N-Acetyl-L-glutamate 5-semialdehyde. N-Acetyl-L-glutamate 5-semialdehyde + Orthophosphate + NADP+ <=> N-Acetyl-L-glutamate 5-phosphate + NADPH + H+ (R03443, EC 1.2.1.38). Catalysed by N-acetyl-gamma-glutamyl-phosphate reductase: argC (X794_07390).
4. N-Acetyl-L-glutamate 5-semialdehyde => N-Acetylornithine. N-Acetylornithine + 2-Oxoglutarate <=> N-Acetyl-L-glutamate 5-semialdehyde + L-Glutamate (R02283, EC 2.6.1.11). Catalysed by acetylornithine/N-succinyldiaminopimelate aminotransferase: X794_05255.
5. N-Acetylornithine => L-Ornithine. N-Acetylornithine + L-Glutamate <=> L-Ornithine + N-Acetyl-L-glutamate (R02282, EC 2.3.1.35). Catalysed by glutamate N-acetyltransferase / amino-acid N-acetyltransferase: X794_05245.

Leucine biosynthesis, 2-oxoisovalerate => 2-oxoisocaproate (module M00432, complete in this genome)
1. 3-Methyl-2-oxobutanoic acid + Acetyl-CoA => alpha-Isopropylmalate. alpha-Isopropylmalate + CoA <=> Acetyl-CoA + 3-Methyl-2-oxobutanoic acid + H2O (R01213, EC 2.3.3.13). Catalysed by 2-isopropylmalate synthase: X794_03640, X794_03665.
2. alpha-Isopropylmalate => (2R,3S)-3-Isopropylmalate. alpha-Isopropylmalate <=> 2-Isopropylmaleate + H2O (R03968, EC 4.2.1.33). Catalysed by 3-isopropylmalate/(R)-2-methylmalate dehydratase large subunit: X794_01665, X794_03655; 3-isopropylmalate/(R)-2-methylmalate dehydratase small subunit: X794_01670, leuD (X794_03650). Then: (2R,3S)-3-Isopropylmalate <=> 2-Isopropylmaleate + H2O (R04001, EC 4.2.1.33). Catalysed by 3-isopropylmalate/(R)-2-methylmalate dehydratase large subunit: X794_01665, X794_03655; 3-isopropylmalate/(R)-2-methylmalate dehydratase small subunit: X794_01670, leuD.
3. (2R,3S)-3-Isopropylmalate => 4-Methyl-2-oxopentanoate. (2R,3S)-3-Isopropylmalate + NAD+ <=> (2S)-2-Isopropyl-3-oxosuccinate + NADH + H+ (R04426, EC 1.1.1.85). Catalysed by 3-isopropylmalate dehydrogenase: X794_03645. Then: 4-Methyl-2-oxopentanoate + CO2 <=> (2S)-2-Isopropyl-3-oxosuccinate (R01652). Non-enzymatic.

Isoleucine biosynthesis, pyruvate => 2-oxobutanoate (module M00535, partly present)
1. Pyruvate => (R)-2-Methylmalate. Reaction R07399. No gene is listed for this step.
2. (R)-2-Methylmalate => 2-Methylmaleate. (R)-2-Methylmalate <=> 2-Methylmaleate + H2O (R03896, EC 4.2.1.35). Catalysed by 3-isopropylmalate/(R)-2-methylmalate dehydratase large subunit: X794_01665, X794_03655; 3-isopropylmalate/(R)-2-methylmalate dehydratase small subunit: X794_01670, leuD.
3. 2-Methylmaleate => D-erythro-3-Methylmalate. 2-Methylmaleate + H2O <=> D-erythro-3-Methylmalate (R03898, EC 4.2.1.35). Catalysed by 3-isopropylmalate/(R)-2-methylmalate dehydratase large subunit: X794_01665, X794_03655; 3-isopropylmalate/(R)-2-methylmalate dehydratase small subunit: X794_01670, leuD.
4. D-erythro-3-Methylmalate => 2-Oxobutanoate. 2-Oxobutanoate + CO2 + NADH + H+ <=> D-erythro-3-Methylmalate + NAD+ (R00994, EC 1.1.1.85). Catalysed by 3-isopropylmalate dehydrogenase: X794_03645.

Citrate cycle, first carbon oxidation, oxaloacetate => 2-oxoglutarate (module M00010, partly present)
1. Oxaloacetate + Acetyl-CoA => Citrate. Citrate + CoA <=> Acetyl-CoA + H2O + Oxaloacetate (R00351, EC 2.3.3.3). Catalysed by citrate (Re)-synthase: X794_07330.
2. Citrate => Isocitrate. Reaction R01325 then R01900 or R01324. No gene is listed for this step.
3. Isocitrate => 2-Oxoglutarate. Isocitrate + NAD+ <=> 2-Oxoglutarate + CO2 + NADH + H+ (R00709, EC 1.1.1.41). Catalysed by isocitrate dehydrogenase (NAD+): X794_01675.

Further reactions
- L-Aspartate => 4-Phospho-L-aspartate. ATP + L-Aspartate <=> ADP + 4-Phospho-L-aspartate (R00480, EC 2.7.2.4). Catalysed by aspartate kinase: X794_07425.
- 4-Phospho-L-aspartate => L-Aspartate 4-semialdehyde. L-Aspartate 4-semialdehyde + Orthophosphate + NADP+ <=> 4-Phospho-L-aspartate + NADPH + H+ (R02291, EC 1.2.1.11). Catalysed by aspartate-semialdehyde dehydrogenase: X794_04220.
- Pyruvate => Acetyl-CoA. 2 Reduced ferredoxin + Acetyl-CoA + CO2 + 2 H+ <=> 2 Oxidized ferredoxin + Pyruvate + CoA (R01196, EC 1.2.7.1). Catalysed by pyruvate ferredoxin oxidoreductase alpha subunit: porA (X794_02850); pyruvate ferredoxin oxidoreductase beta subunit: X794_02855; pyruvate ferredoxin oxidoreductase delta subunit: X794_02845; pyruvate ferredoxin oxidoreductase gamma subunit: X794_02840.
- 2-Oxobutanoate => Propanoyl-CoA. 2 Oxidized ferredoxin + 2-Oxobutanoate + CoA <=> 2 Reduced ferredoxin + Propanoyl-CoA + CO2 + 2 H+ (R01199, EC 1.2.7.1). Catalysed by pyruvate ferredoxin oxidoreductase alpha subunit: porA; pyruvate ferredoxin oxidoreductase beta subunit: X794_02855; pyruvate ferredoxin oxidoreductase delta subunit: X794_02845; pyruvate ferredoxin oxidoreductase gamma subunit: X794_02840.
- 2-Oxobutanoate <=> (S)-2-Aminobutanoate. (S)-2-Aminobutanoate + 2-Oxoglutarate <=> 2-Oxobutanoate + L-Glutamate (R10991, EC 2.6.1.42). Catalysed by branched-chain amino acid aminotransferase: X794_00045.
- alpha-Isopropylmalate => (2R,3S)-3-Isopropylmalate. (2R,3S)-3-Isopropylmalate <=> alpha-Isopropylmalate (R10170, EC 4.2.1.33). Catalysed by 3-isopropylmalate/(R)-2-methylmalate dehydratase large subunit: X794_01665, X794_03655; 3-isopropylmalate/(R)-2-methylmalate dehydratase small subunit: X794_01670, leuD.
- (2R,3S)-3-Isopropylmalate => 4-Methyl-2-oxopentanoate. (2R,3S)-3-Isopropylmalate + NAD+ <=> 4-Methyl-2-oxopentanoate + CO2 + NADH + H+ (R10052, EC 1.1.1.85). Catalysed by 3-isopropylmalate dehydrogenase: X794_03645.
- 4-Methyl-2-oxopentanoate <=> L-Leucine. L-Leucine + 2-Oxoglutarate <=> 4-Methyl-2-oxopentanoate + L-Glutamate (R01090, EC 2.6.1.42). Catalysed by branched-chain amino acid aminotransferase: X794_00045.
- 2-(2'-Methylthio)ethylmalic acid <=> 3-(2'-Methylthio)ethylmalic acid (R08620, EC 4.2.1.170). Catalysed by 3-isopropylmalate/(R)-2-methylmalate dehydratase large subunit: X794_01665, X794_03655.
- Links 2-Oxo-5-methylthiopentanoic acid and Homomethionine. 2-Oxo-5-methylthiopentanoic acid + L-Amino acid <=> Homomethionine + 2-Oxo acid (R08622, EC 2.6.1.-). Catalysed by branched-chain amino acid aminotransferase: X794_00045.
- 2-(3'-Methylthio)propylmalic acid <=> 3-(3'-Methylthio)propylmalic acid (R08624, EC 4.2.1.170). Catalysed by 3-isopropylmalate/(R)-2-methylmalate dehydratase large subunit: X794_01665, X794_03655.
- Links 2-Oxo-6-methylthiohexanoic acid and Dihomomethionine. 2-Oxo-6-methylthiohexanoic acid + L-Amino acid <=> Dihomomethionine + 2-Oxo acid (R08626, EC 2.6.1.-). Catalysed by branched-chain amino acid aminotransferase: X794_00045.
- 2-(4'-Methylthio)butylmalic acid <=> 3-(4'-Methylthio)butylmalic acid (R08628, EC 4.2.1.170). Catalysed by 3-isopropylmalate/(R)-2-methylmalate dehydratase large subunit: X794_01665, X794_03655.
- 2-(5'-Methylthio)pentylmalic acid <=> 3-(5'-Methylthio)pentylmalic acid (R08634, EC 4.2.1.170). Catalysed by 3-isopropylmalate/(R)-2-methylmalate dehydratase large subunit: X794_01665, X794_03655.
- 2-(6'-Methylthio)hexylmalic acid <=> 3-(6'-Methylthio)hexylmalic acid (R08641, EC 4.2.1.170). Catalysed by 3-isopropylmalate/(R)-2-methylmalate dehydratase large subunit: X794_01665, X794_03655.
- 2-(7'-Methylthio)heptylmalic acid <=> 3-(7'-Methylthio)heptylmalic acid (R08645, EC 4.2.1.170). Catalysed by 3-isopropylmalate/(R)-2-methylmalate dehydratase large subunit: X794_01665, X794_03655.

Modules complete in this genome
- Valine/isoleucine biosynthesis, pyruvate => valine / 2-oxobutanoate => isoleucine (M00019)
- Ornithine biosynthesis, glutamate => ornithine (M00028)
- Leucine biosynthesis, 2-oxoisovalerate => 2-oxoisocaproate (M00432)
- Pyruvate oxidation, pyruvate => acetyl-CoA (M00307)

Related pathways
- Citrate cycle (TCA cycle); Arginine biosynthesis; Alanine, aspartate and glutamate metabolism; Glycine, serine and threonine metabolism; Cysteine and methionine metabolism; Valine, leucine and isoleucine biosynthesis; Lysine biosynthesis; Pyruvate metabolism; Propanoate metabolism; Methane metabolism
